Parageobacillus_toebii_MAG_01_testmultiplegenomes (TheMEMOLab/SalmonMicrobialGenomeAtlas_SMGA): CoA synthesis
Organism: Parageobacillus toebii
9 reactions and 5 genes.

- apoprotein + CoA => acyl carrier protein + H+ + adenosine 3,5-bismonophosphate(4-) in the cytosol. acyl-carrier protein synthase (EC 2.7.8.7), no gene assigned.
- 3-methyl-2-oxobutanoate + H2O + 5,10-Methylenetetrahydrofolate => 2-Dehydropantoate + 5,6,7,8-Tetrahydrofolate in the cytosol. 3-methyl-2-oxobutanoate hydroxymethyltransferase (EC 2.1.2.11), encoded by Parageobacillus_toebii_MAG_01__testmultiplegenomes.RAST.CDS.313.
- 2-Dehydropantoate + H+ + NADPH <=> NADP+ + (R)-Pantoate in the cytosol. 2 dehydropantoate 2 reductase, encoded by Parageobacillus_toebii_MAG_01__testmultiplegenomes.RAST.CDS.124.
- beta-alanine + ATP + (R)-Pantoate => AMP + H+ + (R)-Pantothenate + Diphosphate in the cytosol. pantothenate synthase (EC 6.3.2.1), encoded by Parageobacillus_toebii_MAG_01__testmultiplegenomes.RAST.CDS.312.
- ATP + (R)-Pantothenate => D-4-Phosphopantothenate + ADP + H+ in the cytosol. Pantothenate Kinase (EC 2.7.1.33), encoded by Parageobacillus_toebii_MAG_01__testmultiplegenomes.RAST.CDS.2034.
- D-4-Phosphopantothenate + ATP + L-cysteine => N-((R)-4-Phosphopantothenoyl)-L-cysteine + AMP + H+ + Diphosphate in the cytosol. Phosphopantothenate-Cysteine Ligase (EC 6.3.2, 6.3.2.5), encoded by Parageobacillus_toebii_MAG_01__testmultiplegenomes.RAST.CDS.2141.
- N-((R)-4-Phosphopantothenoyl)-L-cysteine + H+ => CO2 + Pantetheine 4-phosphate in the cytosol. Phosphopantothenoylcysteine Decarboxylase (EC 4.1.1.36), encoded by Parageobacillus_toebii_MAG_01__testmultiplegenomes.RAST.CDS.2141.
- ATP + pantetheine <=> ADP + H+ + Pantetheine 4-phosphate in the cytosol. ATP:Pantothenate 4-Phosphotransferase, encoded by Parageobacillus_toebii_MAG_01__testmultiplegenomes.RAST.CDS.2034.
- D-4-Phosphopantothenate + CTP + L-cysteine => N-((R)-4-Phosphopantothenoyl)-L-cysteine + CMP + H+ + Diphosphate in the cytosol. (R)-4-Phosphopantothenate:L-Cysteine Ligase Ec:6.3.2.5, encoded by Parageobacillus_toebii_MAG_01__testmultiplegenomes.RAST.CDS.2141.